One subsystem of Model Exported from COBRA Toolbox (emilpaulitz/PCM), a genome-scale metabolic model of an organism or community that the file does not name: 3 reactions and 11 genes.

- Ribulose 5-phosphate <=> Xylulose 5-phosphate in the chloroplast. D-Ribulose-5-phosphate 3-epimerase (EC 5.1.3.1), encoded by LOC103700230 or lcl_NC_052400.1_prot_XP_008780412.2_784 or lcl_NC_052400.1_prot_XP_008780416.2_783 or lcl_NC_052400.1_prot_XP_026657856.2_785.
- D-Fructose 6-phosphate + Glyceraldehyde 3-phosphate <=> 2 H+, proton + Xylulose 5-phosphate + Erythrose 4-phosphate in the chloroplast. D-Fructose 6-phosphate:D-glyceraldehyde-3-phosphate glycolaldehyde transferase (EC 2.2.1.1), encoded by LOC103719448 or LOC103723776 or lcl_NC_052408.1_prot_XP_008813030.1_301 or lcl_NC_052408.1_prot_XP_026656039.1_302.
- 2 H+, proton + Glyceraldehyde 3-phosphate + Sedoheptulose 7-phosphate <=> D-Fructose 6-phosphate + Erythrose 4-phosphate in the chloroplast. sedoheptulose-7-phosphate:D-glyceraldehyde-3-phosphate glyceronetransferase (EC 2.2.1.2), encoded by LOC103696573 or LOC103697961 or LOC120111378.

Genes: LOC103719448, LOC103723776, lcl_NC_052408.1_prot_XP_008813030.1_301, lcl_NC_052408.1_prot_XP_026656039.1_302, LOC103700230, lcl_NC_052400.1_prot_XP_008780412.2_784, lcl_NC_052400.1_prot_XP_008780416.2_783, lcl_NC_052400.1_prot_XP_026657856.2_785, LOC103696573, LOC103697961, LOC120111378

Subsystem: MetaCyc:pentose phosphate pathway (non-oxidative branch) I